A KEGG organism pathway
Organism: Brucella canis HSK A52141 (Prokaryotes > Bacteria > Alphaproteobacteria > Brucella)
Derived from the reference map by orthology, which does not show that the pathway is active here.

Interactions and regulation (reference wiring, genes placed by orthology):
* Key: -> activation, -| inhibition, => induced expression, =| repressed expression, --- binding, -+- dissociation, ..> indirect effect, -/- lost interaction, ... state change.
* BCA52141_I1851 [ptsH] -> BCA52141_I1853 [manXa] (phosphorylation)
* BCA52141_I1853 [manXa] is linked to D-Mannose 6-phosphate (relation type not given)
* D-Mannose is linked to BCA52141_I1853 [manXa] (relation type not given)
* Nitrogen is linked to BCA52141_I1432 [ptsN] (relation type not given)

Genes:
* BCA52141_I1851: phosphocarrier, HPr family protein [K02784]
* BCA52141_I1853: PTS system, IIA component [K02793; EC 2.7.1.191]
* BCA52141_I2218: phosphotransferase system [K08484; EC 2.7.3.9]
* BCA52141_I1432: phosphotransferase system enzyme II [K02806; EC 2.7.1.-]

This pathway is Phosphotransferase system (PTS) - Brucella canis HSK A52141.
KEGG pathway bsk02060
Class: Environmental Information Processing > Membrane transport

The phosphoenolpyruvate (PEP)-dependent phosphotransferase system (PTS) is a major mechanism used by bacteria for uptake of carbohydrates, particularly hexoses, hexitols, and disaccharides, where the source of energy is from PEP. The PTS consists of two general components, enzyme I (EI) and histidine phosphocarrier protein (HPr), and of membrane-bound sugar specific permeases (enzymes II). Each enzyme II (EII) complex consists of one or two hydrophobic integral membrane domains (domains C and D) and two hydrophilic domains (domains A and B). EII complexes may exist as distinct proteins or as a single multidomain protein. The PTS catalyzes the uptake of carbohydrates and their conversion into their respective phosphoesters during transport. There are four successive phosphoryl transfers in the PTS. Initial autophosphorylation of EI, using PEP as a substrate, is followed by transfer of the phosphoryl group from EI to HPr. EIIA catalyzes the self-phosphoryl transfer from HPr after which the phosphoryl group is transferred to histidine or cysteine residues of EIIB. The sugar is transported through the membrane-bound EIIC and is phosphorylated by the appropriate sugar-specific EIIB.
